EMBL GEMs Ruminococcus lactaris ATCC 29176: Reactions with no subsystem
Organism: Ruminococcus lactaris ATCC 29176
14 reactions and 9 genes.

reaction | equation | compartment | EC | gene rule | PMID
Alcohol dehydrogenase (butanol) NADP depnedent | Nicotinamide adenine dinucleotide phosphate + Butanol => Butanal + H+ + Nicotinamide adenine dinucleotide phosphate - reduced | cytosol | 1.1.1, 1.1.1.-, 1.1.1.1 | NQ541_RS06640 | -
Cystathionine b synthase | L-Homocysteine + L-Serine => H2O + L Cystathionine | cytosol | - | - | -
Cystathionine g lyase | H2O + L Cystathionine => 2-Oxobutanoate + L-Cysteine + Ammonium | cytosol | - | WP_005609512.1 | -
Cysteine lyase (nadph) | L-Cysteine + H+ + Nicotinamide adenine dinucleotide phosphate - reduced => L-Alanine + Hydrogen sulfide + Nicotinamide adenine dinucleotide phosphate | cytosol | - | NQ541_RS01300 | -
Biomass reaction | 0.000215957 10-Formyltetrahydrofolate + 0.497466 L-Alanine + 0.000215957 S-Adenosyl-L-methionine + 0.286451 L-Arginine + 0.233442 L-Asparagine + 0.233442 L-Aspartate + 52.4155 ATP + 0.00504062 Calcium + 0.00504062 Chloride + 0.000557809 Coenzyme A + 9.68419e-05 Co2+ + 0.129292 CTP + 0.000686609 Cu2+ + 0.0886878 L-Cysteine + 0.0253397 DATP + 0.0261638 DCTP + 0.0261638 DGTP + 0.0253397 DTTP + 0.000215957 Flavin adenine dinucleotide oxidized + 0.00650293 Fe2+ + 0.00756142 Fe3+ + 0.254849 L-Glutamine + 0.254849 L-Glutamate + 0.59329 Glycine + 0.208303 GTP + 47.0666 H2O + 0.0917461 L-Histidine + 0.281354 L-Isoleucine + 0.189029 Potassium + 0.436303 L-Leucine + 0.332324 L-Lysine + 0.148832 L-Methionine + 0.00840103 Magnesium + 0.000215957 5,10-Methylenetetrahydrofolate + 0.000669178 Mn2+ + 9.68419e-05 Menaquinol 8 + 0.00177318 Nicotinamide adenine dinucleotide + 0.000432883 Nicotinamide adenine dinucleotide phosphate + 0.179414 L-Phenylalanine + 0.214074 L-Proline + 0.000215957 Pyridoxal 5'-phosphate + 0.000215957 Riboflavin + 0.208977 L-Serine + 0.004201 Sulfate + 0.000215957 5,6,7,8-Tetrahydrofolate + 0.000215957 Thiamine diphosphate + 0.245675 L-Threonine + 0.0550478 L-Tryptophan + 0.133541 L-Tyrosine + 0.0968419 Undecaprenyl-diphospho-N-acetylmuramoyl-(N-acetylglucosamine)-L-ala-D-glu-meso-2,6-diaminopimeloyl-D-ala-D-ala + 0.139553 UTP + 0.409798 L-Valine + 0.000330231 Zinc => 52.2462 ADP + 52.2462 H+ + 52.242 Phosphate + 0.749462 Diphosphate | cytosol | - | - | -
NAD(P)H-flavin oxidoreductase | Reduced FMN + Nicotinamide adenine dinucleotide phosphate => FMN + H+ + Nicotinamide adenine dinucleotide phosphate - reduced | cytosol | 1.5.1.39 | - | -
Acetohydroxy acid isomeroreductase | (S)-2-Acetolactate + H+ + Nicotinamide adenine dinucleotide phosphate - reduced => (R)-2,3-Dihydroxy-3-methylbutanoate + Nicotinamide adenine dinucleotide phosphate | cytosol | 1.1.1.86 | ilvC | -
Nicotinate phosphoribosyltransferase | Nicotinate D-ribonucleotide + Diphosphate <=> H+ + Nicotinate + 5-Phospho-alpha-D-ribose 1-diphosphate | cytosol | - | - | -
Phosphoglycerate mutase | 3-Phospho-D-glycerate <=> D-Glycerate 2-phosphate | cytosol | 5.4.2.12 | NQ541_RS12920 or gpmI | -
Acetaldehyde:ferredoxin oxidoreductase | Acetaldehyde + H2O + Ferredoxin (oxidized form 4:2) => Acetate + 3 H+ + Ferredoxin (reduced form 4:2) | cytosol | - | - | -
Ferredoxin : nadp reductase | H+ + Nicotinamide adenine dinucleotide - reduced + 2 Nicotinamide adenine dinucleotide phosphate + Ferredoxin (reduced form 4:2) => Nicotinamide adenine dinucleotide + 2 Nicotinamide adenine dinucleotide phosphate - reduced + Ferredoxin (oxidized form 4:2) | cytosol | - | gltA | -
Pyruvate synthase | Coenzyme A + Pyruvate + Ferredoxin (oxidized form 4:2) <=> Acetyl-CoA + CO2 + H+ + Ferredoxin (reduced form 4:2) | cytosol | - | nifJ | -
Cysteine transaminase irreversible | L-Glutamate + Mercaptopyruvate => 2-Oxoglutarate + L-Cysteine | cytosol | 2.6.1.3 | - | -
LL-diaminopimelate aminotransferase | LL-2,6-Diaminoheptanedioate + 2-Oxoglutarate => L-Glutamate + H+ + H2O + 2,3,4,5-Tetrahydrodipicolinate | cytosol | 2.6.1.83 | NQ541_RS10075 | -

Genes: NQ541_RS06640, NQ541_RS01300, WP_005609512.1, NQ541_RS10075, gltA, ilvC, NQ541_RS12920, gpmI, nifJ